"Starch and sucrose metabolism" in an organism or community that the file does not name
Subsystem of iPfu, Genome-scale metabolic model of Pyrococcus furiosus Strain DSM 3638 (zhanglab/GEM-iPfu), a genome-scale metabolic model of an organism or community that the file does not name. It holds 9 reactions and 3 genes.

reaction | equation | compartment | EC | gene rule | PMID
R01555_zws: Maltodextrin phosphorylase (MalP) | Phosphate + Maltose → D-Glucose + D-Glucose 1-phosphate (G1P) | cytosol | 2.4.1.1 | PF1535 | 16513741, 18087736, 19054743
R03527: D-Glucoside glucohydrolase | H2O + beta-D-Glucoside ⇌ D-Glucose + ROH | cytosol | 3.2.1.21 | PF0442 | -
R02111_zws: Alpha-glucan starch phosphorylase (GlgP) | 4 Phosphate + Starch (n=4) → 4 D-Glucose 1-phosphate (G1P) + Amylose(n=4) | cytosol | 2.4.1.1 | PF1535 | 18087736, 19054743
R01821_zws: Alpha-glucan amylose phosphorylase (GlgP) | 4 Phosphate + Amylose(n=4) → H2O + 4 D-Glucose 1-phosphate (G1P) | cytosol | 2.4.1.1 | PF1535 | 16513741, 18087736, 19054743
R05142: Cellohexaose glucohydrolase, Thermostable beta-1,4 bond endoglucanase (EglA) | H2O + Cellohexaose → D-Glucose + Cellopentaose | cytosol | - | PF0854 | 9864341
R03802: Cellopentaose glucohydrolase, Thermostable beta-1,4 bond endoglucanase (EglA) | H2O + Cellopentaose → D-Glucose + Cellotetraose | cytosol | - | PF0854 | 9864341
R03801: Cellotetraose glucohydrolase, Thermostable beta-1,4 bond endoglucanase (EglA) | H2O + Cellotetraose → D-Glucose + Cellotriose | cytosol | - | PF0854 | 9864341
R01444: Cellotriose glucohydrolase, Thermostable beta-1,4 bond endoglucanase (EglA) | H2O + Cellotriose → D-Glucose + Cellobiose | cytosol | - | PF0854 | 9864341
R00306: Cellobiose glucohydrolase, Thermostable beta-1,4 bond endoglucanase (EglA) or GH family 1 beta-glucosidase (BGL) | H2O + Cellobiose → 2 D-Glucose | cytosol | - | PF0854 | 9864341, 25209501